# De Novo Triacylglycerol Biosynthesis TG(16:1(9Z)/18:3(6Z,9Z,12Z)/20:5(5Z,8Z,11Z,14Z,17Z)) (SMP0085920, PW086939)

Organism: Caenorhabditis elegans
Category: Metabolic

## Summary
A triglyceride (TG, triacylglycerol, TAG, or triacylglyceride) is an ester derived from glycerol and three fatty acids. Triglycerides are the main constituents of body fat in humans and other animals, as well as vegetable fat (Wikipedia). De novo biosynthesis of triglycerides is also known as the phosphatidic acid pathway. All membrane-localized enzymes are coloured dark green in the image. First, dihydroxyacetone phosphate (or glycerone phosphate) from glycolysis is used by the cytoplasmic enzyme glycerol-3-phosphate dehydrogenase [NAD(+)] to synthesize sn-glycerol 3-phosphate. Second, the mitochondrial outer membrane enzyme glycerol-3-phosphate acyltransferase esterifies an acyl-group to the sn-1 position of sn-glycerol 3-phosphate to form 1-acyl-sn-glycerol 3-phosphate (lysophosphatidic acid or LPA). The next three steps are localized to the endoplasmic reticulum membrane. The enzyme 1-acyl-sn-glycerol-3-phosphate acyltransferase converts LPA into phosphatidic acid (1,2-diacyl-sn-glycerol 3-phosphate) by esterifying an acyl-group to the sn-2 position of the glycerol backbone. Next, phosphatidate phosphatase catalyzes the conversion of phosphatidic acid into diacylglycerol. Last, the enzyme diacylglycerol O-acyltransferase synthesizes triacylglycerol from diacylglycerol and a fatty acyl-CoA.

## Reactions and transport
1. NADH + Dihydroxyacetone phosphate + Hydrogen Ion => NAD + Glycerol 3-phosphate; catalyst: Glycerol-3-phosphate dehydrogenase [NAD(+)], cytoplasmic (gpdh-2)
2. Palmitoleyl-CoA + Glycerol 3-phosphate => Coenzyme A + LPA(16:1(9Z)/0:0); catalyst: Probable glycerol-3-phosphate acyltransferase, mitochondrial (acl-6)
3. Transport: LPA(16:1(9Z)/0:0) [Mitochondrial Outer Membrane] => LPA(16:1(9Z)/0:0) [Endoplasmic Reticulum Membrane]
4. LPA(16:1(9Z)/0:0) + gamma-Linolenoyl-CoA => Coenzyme A + PA(16:1(9Z)/18:3(6Z,9Z,12Z)); catalyst: Putative 1-acyl-sn-glycerol-3-phosphate acyltransferase acl-1 (acl-1)
5. PA(16:1(9Z)/18:3(6Z,9Z,12Z)) + Water => DG(16:1(9Z)/18:3(6Z,9Z,12Z)/0:0) + Phosphate; catalyst: LiPIN (Mammalian lipodystrophy associated) homolog (lpin-1)
6. Eicosapentaenoyl-CoA + DG(16:1(9Z)/18:3(6Z,9Z,12Z)/0:0) => Coenzyme A + TG(16:1(9Z)/18:3(6Z,9Z,12Z)/20:5(5Z,8Z,11Z,14Z,17Z)); catalyst: O-acyltransferase (mboa-2)

## Linked pathways
Glycolysis via Dihydroxyacetone phosphate

## Proteins
Probable glycerol-3-phosphate dehydrogenase 2 (gpdh-2, P34517); O-acyltransferase (mboa-2, Q9NCE1); LiPIN (Mammalian lipodystrophy associated) homolog (lpin-1, Q9XXT5); Putative 1-acyl-sn-glycerol-3-phosphate acyltransferase acl-1 (acl-1, Q93841); Probable glycerol-3-phosphate acyltransferase, mitochondrial (acl-6, Q22949)

## Metabolites
Coenzyme A; DG(16:1(9Z)/18:3(6Z,9Z,12Z)/0:0); Dihydroxyacetone phosphate; Eicosapentaenoyl-CoA; Glycerol 3-phosphate; Hydrogen Ion; LPA(16:1(9Z)/0:0); NAD; NADH; PA(16:1(9Z)/18:3(6Z,9Z,12Z)); Palmitoleyl-CoA; Phosphate; TG(16:1(9Z)/18:3(6Z,9Z,12Z)/20:5(5Z,8Z,11Z,14Z,17Z)); Water; gamma-Linolenoyl-CoA